# Cardiolipin Biosynthesis CL(12:0/13:0/16:0/a-21:0) (SMP0189548)

Organism: Homo sapiens
Category: Metabolite Pathway / Metabolic

## Reactions among these elements
1. Dihydroxyacetone phosphate + NADH => Glycerol 3-phosphate + NAD; catalyst: Glycerol-3-phosphate dehydrogenase [NAD(+)], cytoplasmic (GPD1)
2. Lauroyl-CoA + Glycerol 3-phosphate => Coenzyme A + LysoPA(12:0/0:0); catalyst: Glycerol-3-phosphate acyltransferase (GPAM), glycerol-3-phosphate acyltransferase

## Proteins
Glycerol-3-phosphate dehydrogenase [NAD(+)], cytoplasmic (GPD1, P21695); 1-Acyl-sn-glycerol-3-phosphate acyltransferase epsilon (AGPAT5, Q9NUQ2); Phosphatidate cytidylyltransferase 2 (CDS2, O95674); CDP-diacylglycerol--glycerol-3-phosphate 3-phosphatidyltransferase, mitochondrial (PGS1, Q32NB8); Phosphatidylglycerophosphatase and protein-tyrosine phosphatase 1 (PTPMT1, Q8WUK0); Cardiolipin synthase (CRLS1, Q9UJA2); Glycerol-3-phosphate acyltransferase

## Genes in the diagram
GPAM

## Metabolites
Coenzyme A; Cytidine monophosphate; Cytidine triphosphate; Dihydroxyacetone phosphate; Glycerol 3-phosphate; Hydrogen Ion; Lauroyl-CoA; LysoPA(12:0/0:0); NAD; NADH; PG(16:0/16:0); Phosphate; Pyrophosphate; Tridecanoyl-CoA; Water

## Description
Cardiolipin (CL) is an important component of the inner mitochondrial membrane where it constitutes about 20% of the total lipid composition. It is essential for the optimal function of numerous enzymes that are involved in mitochondrial energy metabolism (Wikipedia). Cardiolipin biosynthesis occurs mainly in the mitochondria, but there also exists an alternative synthesis route for CDP-diacylglycerol that takes place in the endoplasmic reticulum. This second route may supplement this pathway. All membrane-localized enzymes are coloured dark green in the image. First, dihydroxyacetone phosphate (or glycerone phosphate) from glycolysis is used by the cytosolic enzyme glycerol-3-phosphate dehydrogenase [NAD(+)] to synthesize sn-glycerol 3-phosphate. Second, the mitochondrial outer membrane enzyme glycerol-3-phosphate acyltransferase esterifies an acyl-group to the sn-1 position of sn-glycerol 3-phosphate to form 1-acyl-sn-glycerol 3-phosphate (lysophosphatidic acid or LPA). Third, the enzyme 1-acyl-sn-glycerol-3-phosphate acyltransferase converts LPA into phosphatidic acid (PA or 1,2-diacyl-sn-glycerol 3-phosphate) by esterifying an acyl-group to the sn-2 position of the glycerol backbone. PA is then transferred to the inner mitochondrial membrane to continue cardiolipin synthesis. Fourth, magnesium-dependent phosphatidate cytidylyltransferase catalyzes the conversion of PA into CDP-diacylglycerol. Fifth, CDP-diacylglycerol--glycerol-3-phosphate 3-phosphatidyltransferase synthesizes phosphatidylglycerophosphate (PGP). Sixth, phosphatidylglycerophosphatase and protein-tyrosine phosphatase dephosphorylates PGP to form phosphatidylglycerol (PG). Last, cardiolipin synthase catalyzes the synthesis of cardiolipin by transferring a phosphatidyl group from a second CDP-diacylglycerol to PG. It requires a divalent metal cation cofactor.

## References
PMID 16678169, PMID 21173190, PMID 22409430, PMID 16460752, PMID 24549054, PMID 7772607, PMID 14702039, PMID 17974005